Reactions with no subsystem in an organism or community that the file does not name
Subsystem of 947_or_mb1_mdr_rdr_dp_mb2_lib_bz_fix (JorgeAEP/JorgeEspejel_MasterThesis), a genome-scale metabolic model of an organism or community that the file does not name. It holds 16 reactions and 11 genes.

- 3'-Phosphoadenylylselenate + Reduced thioredoxin → 2 H+ + Adenosine 3',5'-bisphosphate + Selenite + Oxidized thioredoxin in the cytosol. Phosphoadenylyl selenate reductase  thioredoxin, encoded by BCAAOG_00125 or BCAAOG_01694.
- Chorismate + Ammonia → Anthranilate + H2O + Pyruvate in the cytosol. Anthranilate synthase (NH3), encoded by BCAAOG_02506.
- 2 H+ + Pyruvate + Thiamine diphosphate → 2-(alpha-Hydroxyethyl)thiamine diphosphate + CO2 in the cytosol. Pyruvate acetaldehydetransferase (decarboxylating), encoded by BCAAOG_03249.
- 2-(alpha-Hydroxyethyl)thiamine diphosphate + 2-Oxobutanoate → (S)-2-Aceto-2-hydroxybutanoate + H+ + Thiamine diphosphate in the cytosol. 2-aceto-2-hydroxybutanoate synthase, encoded by BCAAOG_03249.
- 2-(alpha-Hydroxyethyl)thiamine diphosphate ⇌ Acetaldehyde + Thiamine diphosphate in the cytosol. PDC, no gene assigned.
- 0.000223 10-Formyltetrahydrofolate [cytosol] + 0.513689 L-Alanine [cytosol] + 0.000223 S-Adenosyl-L-methionine [cytosol] + 0.295792 L-Arginine [cytosol] + 0.241055 L-Asparagine [cytosol] + 0.241055 L-Aspartate [cytosol] + 54.1248 ATP [cytosol] + 0.005205 Calcium [cytosol] + 0.005205 Chloride [cytosol] + 0.000576 CoA [cytosol] + 0.0001 Co2+ [cytosol] + 0.133508 CTP [cytosol] + 0.000709 Copper [cytosol] + 0.09158 L-Cysteine [cytosol] + 0.026166 DATP [cytosol] + 0.027017 DCTP [cytosol] + 0.027017 DGTP [cytosol] + 0.026166 DTTP [cytosol] + 0.000223 FAD [cytosol] + 0.006715 Fe2+ [cytosol] + 0.007808 Iron (Fe3+) [cytosol] + 0.26316 L-Glutamine [cytosol] + 0.26316 L-Glutamate [cytosol] + 0.612638 Glycine [cytosol] + 0.215096 GTP [cytosol] + 48.6015 H2O [cytosol] + 0.094738 L-Histidine [cytosol] + 0.290529 L-Isoleucine [cytosol] + 0.195193 Potassium [cytosol] + 0.019456 KDO(2)-lipid IV(A) [periplasm] + 0.450531 L-Leucine [cytosol] + 0.343161 L-Lysine [cytosol] + 0.153686 L-Methionine [cytosol] + 0.008675 Magnesium [cytosol] + 0.000223 5,10-Methylenetetrahydrofolate [cytosol] + 0.000691 Manganese [cytosol] + 0.0001 Menaquinol 8 [cytosol] + 0.013894 Two disacharide linked murein units, pentapeptide crosslinked tetrapeptide (A2pm->D-ala) (middle of chain) [periplasm] + 0.001831 NAD+ [cytosol] + 0.000447 NADP+ [cytosol] + 0.017868 Phosphatidylethanolamine (dihexadecanoyl, n-C16:0) [cytosol] + 0.045946 Phosphatidylethanolamine (dihexadecanoyl, n-C16:0) [periplasm] + 0.054154 Phosphatidylethanolamine (dihexadec-9enoyl, n-C16:1) [cytosol] + 0.02106 Phosphatidylethanolamine (dihexadec-9enoyl, n-C16:1) [periplasm] + 0.185265 L-Phenylalanine [cytosol] + 0.000223 Protoheme [cytosol] + 0.221055 L-Proline [cytosol] + 0.000223 Pyridoxal 5'-phosphate [cytosol] + 0.000223 Riboflavin [cytosol] + 0.215792 L-Serine [cytosol] + 0.000223 Siroheme [cytosol] + 0.004338 Sulfate [cytosol] + 0.000223 5,6,7,8-Tetrahydrofolate [cytosol] + 0.000223 Thiamine diphosphate [cytosol] + 0.253687 L-Threonine [cytosol] + 0.056843 L-Tryptophan [cytosol] + 0.137896 L-Tyrosine [cytosol] + 0.144104 UTP [cytosol] + 0.423162 L-Valine [cytosol] + 0.000341 Zinc [cytosol] → 53.95 ADP [cytosol] + 53.95 H+ [cytosol] + 53.9457 Phosphate [cytosol] + 0.773903 Diphosphate [cytosol]. Biomass reaction, no gene assigned.
- 2-(alpha-Hydroxyethyl)thiamine diphosphate + Pyruvate → (S)-2-Acetolactate + H+ + Thiamine diphosphate in the cytosol. Acetolactate synthase, encoded by BCAAOG_03249.
- 2 H+ + NADH + Ammonia + Pyruvate → L-Alanine + H2O + NAD+ in the cytosol. L-alanine dehydrogenase, encoded by BCAAOG_00257.
- Dihydromonapterin + H+ + NADH → NAD+ + Tetrahydromonapterin in the cytosol. Dihydromonapterin reductase, no gene assigned.
- 1,4-Dihydroxy-2-naphthoate + NAD+ + All-trans-Octaprenyl diphosphate → 2-Demethylmenaquinone 8 + CO2 + NADH + Diphosphate in the cytosol. 1 4 dihydroxy 2 naphthoate octaprenyltransferase, no gene assigned.
- ATP + L-Glutamate + Ammonia → ADP + L-Glutamine + Phosphate in the cytosol. Glutamine synthetase, encoded by BCAAOG_00557.
- Glyoxylate + 2 H+ + NADH + Ammonia → Glycine + H2O + NAD+ in the cytosol. Glycine oxidoreductase (NADH), encoded by BCAAOG_00257.
- Glutaredoxin (oxidized) + 2 Reduced glutathione → Glutaredoxin (reduced) + Oxidized glutathione in the cytosol. Glutaredoxin reductase (EC 1.8.4.2), encoded by BCAAOG_01260 or BCAAOG_02984 or BCAAOG_03240. MetaNetX MNXR100431.
- H+ + Bicarbonate ⇌ Carbonic acid in the cytosol. Carboxylic acid dissociation, spontaneous (no gene). MetaNetX MNXR138494.
- 2-Hydroxyphenylacetate + H+ + NADH + O2 → H2O + Homogentisate + NAD+ in the cytosol. 2--hydroxyphenylacetate hydroxylase, no gene assigned.
- Hydrogen peroxide + H+ + NADH → 2 H2O + NAD+ in the cytosol. NADH peroxidase (EC 1.11.1.1), encoded by BCAAOG_03573 or (BCAAOG_03573 and BCAAOG_03574). Rhea 18509, 18510; KEGG R00090; MetaNetX MNXR101879.

Genes: BCAAOG_03249, BCAAOG_00125, BCAAOG_01694, BCAAOG_00257, BCAAOG_02506, BCAAOG_00557, BCAAOG_01260, BCAAOG_02984, BCAAOG_03240, BCAAOG_03573, BCAAOG_03574